Cardiolipin Biosynthesis CL(8:0/10:0/i-18:0/22:0) (SMP0306762)

Organism: Mus musculus
Category: Metabolite Pathway / Metabolic

Description:
Cardiolipin (CL) is an important component of the inner mitochondrial membrane where it constitutes about 20% of the total lipid composition. It is essential for the optimal function of numerous enzymes that are involved in mitochondrial energy metabolism (Wikipedia). Cardiolipin biosynthesis occurs mainly in the mitochondria, but there also exists an alternative synthesis route for CDP-diacylglycerol that takes place in the endoplasmic reticulum. This second route may supplement this pathway. All membrane-localized enzymes are coloured dark green in the image. First, dihydroxyacetone phosphate (or glycerone phosphate) from glycolysis is used by the cytosolic enzyme glycerol-3-phosphate dehydrogenase [NAD(+)] to synthesize sn-glycerol 3-phosphate. Second, the mitochondrial outer membrane enzyme glycerol-3-phosphate acyltransferase esterifies an acyl-group to the sn-1 position of sn-glycerol 3-phosphate to form 1-acyl-sn-glycerol 3-phosphate (lysophosphatidic acid or LPA). Third, the enzyme 1-acyl-sn-glycerol-3-phosphate acyltransferase converts LPA into phosphatidic acid (PA or 1,2-diacyl-sn-glycerol 3-phosphate) by esterifying an acyl-group to the sn-2 position of the glycerol backbone. PA is then transferred to the inner mitochondrial membrane to continue cardiolipin synthesis. Fourth, magnesium-dependent phosphatidate cytidylyltransferase catalyzes the conversion of PA into CDP-diacylglycerol. Fifth, CDP-diacylglycerol--glycerol-3-phosphate 3-phosphatidyltransferase synthesizes phosphatidylglycerophosphate (PGP). Sixth, phosphatidylglycerophosphatase and protein-tyrosine phosphatase dephosphorylates PGP to form phosphatidylglycerol (PG). Last, cardiolipin synthase catalyzes the synthesis of cardiolipin by transferring a phosphatidyl group from a second CDP-diacylglycerol to PG. It requires a divalent metal cation cofactor.

References:
PMID 3027100, PMID 3755721, PMID 3015943, PMID 1721057, PMID 16682971, PMID 16141072